KBase model GCF_000190555.1: One carbon pool by folate
Organism: Deinococcus proteolyticus MRP
7 reactions and 7 genes.
The model file names no subsystems; reactions are grouped by the subsystem or pathway that their identifiers have in BiGG, VMH, KEGG or MetaCyc, so a group may be only a fragment of its pathway.

1. 5,10-methylenetetrahydrofolate:NADP+ oxidoreductase, EC 1.5.1.5
   NADP + 5-10-Methylenetetrahydrofolate <=> NADPH + 5-10-Methenyltetrahydrofolate  (cytosol)
   Genes: IO79_RS00290 and IO79_RS07120
   KEGG R01220

2. 5,10-Methenyltetrahydrofolate 5-hydrolase(decyclizing), EC 3.5.4.9
   H2O + 5-10-Methenyltetrahydrofolate <=> H+ + 10-Formyltetrahydrofolate  (cytosol)
   Genes: IO79_RS10800 or (IO79_RS07120 and IO79_RS00290)
   KEGG R01655

3. Formate:tetrahydrofolate ligase (ADP-forming), EC 6.3.4.3
   ATP + Formate + Tetrahydrofolate <=> ADP + Phosphate + 10-Formyltetrahydrofolate  (cytosol)
   Genes: IO79_RS10800
   KEGG R00943

4. 5-Formyltetrahydrofolate cyclo-ligase (ADP-forming), EC 6.3.3.2
   ATP + 5-Formyltetrahydrofolate => ADP + Phosphate + 5-10-Methenyltetrahydrofolate  (cytosol)
   Genes: IO79_RS00320
   KEGG R02301

5. 5,6,7,8-Tetrahydrofolate:NADP+ oxidoreductase, EC 1.5.1.3
   NADP + Tetrahydrofolate <=> NADPH + H+ + Dihydrofolate  (cytosol)
   Genes: IO79_RS02695 and IO79_RS13575 and IO79_RS08830
   KEGG R00939

6. Dihydrofolate:NADP+ oxidoreductase, EC 1.5.1.3
   NADP + Dihydrofolate <=> NADPH + H+ + Folate  (cytosol)
   Genes: IO79_RS02695 and IO79_RS13575 and IO79_RS08830
   KEGG R02236

7. 5-methyltetrahydrofolate:NAD+ oxidoreductase, EC 1.5.1.20
   NADH + H+ + 5-10-Methylenetetrahydrofolate => NAD + 5-Methyltetrahydrofolate  (cytosol)
   KEGG R07168